CA2 (SystemsBioinformatics/pub-data): Fatty acid synthesis
Organism: Lactiplantibacillus plantarum WCFS1
19 reactions and 6 genes.
The model file names no subsystems; reactions are grouped by the subsystem or pathway that their identifiers have in BiGG, VMH, KEGG or MetaCyc, so a group may be only a fragment of its pathway.

1. Fatty acid biosynthesis (n-C10:0)
   11 H+ + 8 Nicotinamide adenine dinucleotide phosphate - reduced + Acetoacetyl-ACP + 3 Malonyl-[acyl-carrier protein] => 4 H2O + 8 Nicotinamide adenine dinucleotide phosphate + 3 CO2 + 3 Acyl carrier protein + Decanoyl-ACP (n-C10:0ACP)  (cytosol)
   Genes: lp_1674
   Note: MetaNetX (MNX) Equation: MNXR81845

2. Fatty acid biosynthesis (n-C12:0)
   3 H+ + 2 Nicotinamide adenine dinucleotide phosphate - reduced + Malonyl-[acyl-carrier protein] + Decanoyl-ACP (n-C10:0ACP) => H2O + 2 Nicotinamide adenine dinucleotide phosphate + CO2 + Acyl carrier protein + Dodecanoyl-ACP (n-C12:0ACP)  (cytosol)
   Genes: lp_1674
   Note: MetaNetX (MNX) Equation: MNXR68938

3. Fatty acid biosynthesis (n-C14:0)
   3 H+ + 2 Nicotinamide adenine dinucleotide phosphate - reduced + Malonyl-[acyl-carrier protein] + Dodecanoyl-ACP (n-C12:0ACP) => H2O + 2 Nicotinamide adenine dinucleotide phosphate + CO2 + Acyl carrier protein + Myristoyl-ACP (n-C14:0ACP)  (cytosol)
   Genes: lp_1674
   Note: MetaNetX (MNX) Equation: MNXR55397

4. Fatty acid biosynthesis (n-C16:0)
   3 H+ + 2 Nicotinamide adenine dinucleotide phosphate - reduced + Malonyl-[acyl-carrier protein] + Myristoyl-ACP (n-C14:0ACP) => H2O + 2 Nicotinamide adenine dinucleotide phosphate + CO2 + Acyl carrier protein + Palmitoyl-ACP (n-C16:0ACP)  (cytosol)
   Genes: lp_1674
   Note: MetaNetX (MNX) Equation: MNXR47380

5. Fatty acid biosynthesis (n-C18:0)
   3 H+ + 2 Nicotinamide adenine dinucleotide phosphate - reduced + Malonyl-[acyl-carrier protein] + Palmitoyl-ACP (n-C16:0ACP) => H2O + 2 Nicotinamide adenine dinucleotide phosphate + CO2 + Acyl carrier protein + Octadecanoyl-ACP (n-C18:0ACP)  (cytosol)
   Genes: lp_1674
   Note: MetaNetX (MNX) Equation: MNXR47382

6. Fatty acid biosynthesis (n-C18:1)
   2 H+ + Nicotinamide adenine dinucleotide phosphate - reduced + Malonyl-[acyl-carrier protein] + Palmitoyl-ACP (n-C16:0ACP) => H2O + Nicotinamide adenine dinucleotide phosphate + CO2 + Acyl carrier protein + Cis-octadec-11-enoyl-[acyl-carrier protein] (n-C18:1)  (cytosol)
   Genes: lp_1674
   Note: MetaNetX (MNX) Equation: MNXR82778

7. KAS HP2
   2 H+ + Nicotinamide adenine dinucleotide phosphate - reduced + Malonyl-[acyl-carrier protein] + Palmitoyl-ACP (n-C16:0ACP) => Nicotinamide adenine dinucleotide phosphate + CO2 + Acyl carrier protein + (R)-3-Hydroxyoctadecanoyl-[acyl-carrier protein]  (cytosol)
   Genes: lp_1674
   Note: MetaNetX (MNX) Equation: MNXR69297

8. Fatty acid biosynthesis (n-C16:1)
   2 H+ + Nicotinamide adenine dinucleotide phosphate - reduced + Malonyl-[acyl-carrier protein] + Myristoyl-ACP (n-C14:0ACP) => H2O + Nicotinamide adenine dinucleotide phosphate + CO2 + Acyl carrier protein + Cis-hexadec-9-enoyl-[acyl-carrier protein] (n-C16:1)  (cytosol)
   Genes: lp_1674
   Note: MetaNetX (MNX) Equation: MNXR82777

9. KAS HP
   2 H+ + Nicotinamide adenine dinucleotide phosphate - reduced + Malonyl-[acyl-carrier protein] + Myristoyl-ACP (n-C14:0ACP) => Nicotinamide adenine dinucleotide phosphate + CO2 + Acyl carrier protein + R-3-hydroxypalmitoyl-[acyl-carrier protein]  (cytosol)
   Genes: lp_1674
   Note: MetaNetX (MNX) Equation: MNXR47404

10. Fatty acid biosynthesis (n-C14:1)
   2 H+ + Nicotinamide adenine dinucleotide phosphate - reduced + Malonyl-[acyl-carrier protein] + Dodecanoyl-ACP (n-C12:0ACP) => H2O + Nicotinamide adenine dinucleotide phosphate + CO2 + Acyl carrier protein + Cis-tetradec-7-enoyl-[acyl-carrier protein] (n-C14:1)  (cytosol)
   Genes: lp_1674
   Note: MetaNetX (MNX) Equation: MNXR82776

11. B-ketoacyl synthetase (Iso-C14:0), EC 2.3.1.41
   14 H+ + 10 Nicotinamide adenine dinucleotide phosphate - reduced + 5 Malonyl-CoA + Isobutyryl-CoA => 4 H2O + 6 Coenzyme A + 10 Nicotinamide adenine dinucleotide phosphate + 5 CO2 + Fatty acid (Iso-C14:0)  (cytosol)
   Genes: lp_1675 or (lp_1675 and lp_1677 and lp_3033) or (lp_1671 and lp_1675 and lp_1681 and lp_3033)
   Note: MetaNetX (MNX) Equation: MNXR3147

12. B-ketoacyl synthetase (Iso-C17:0), EC 2.3.1.41
   17 H+ + 12 Nicotinamide adenine dinucleotide phosphate - reduced + 6 Malonyl-CoA + Isovaleryl-CoA => 5 H2O + 7 Coenzyme A + 12 Nicotinamide adenine dinucleotide phosphate + 6 CO2 + Fatty acid (Iso-C17:0)  (cytosol)
   Genes: lp_1675 or (lp_1675 and lp_1677 and lp_3033) or (lp_1671 and lp_1675 and lp_1681 and lp_3033)
   Note: MetaNetX (MNX) Equation: MNXR3149

13. B-ketoacyl synthetase (Anteiso-C17:0), EC 2.3.1.41
   17 H+ + 12 Nicotinamide adenine dinucleotide phosphate - reduced + 6 Malonyl-CoA + 2-Methylbutanoyl-CoA => 5 H2O + 7 Coenzyme A + 12 Nicotinamide adenine dinucleotide phosphate + 6 CO2 + Fatty acid (Anteiso-C17:0)  (cytosol)
   Genes: lp_1675 or (lp_1675 and lp_1677 and lp_3033) or (lp_1675 and lp_1681 and lp_3033)
   Note: MetaNetX (MNX) Equation: MNXR3150

14. B-ketoacyl synthetase (octadecanoate), EC 2.3.1.41
   23 H+ + 16 Nicotinamide adenine dinucleotide phosphate - reduced + 8 Malonyl-CoA + Acetyl-CoA => 7 H2O + 9 Coenzyme A + 16 Nicotinamide adenine dinucleotide phosphate + Octadecanoate (n-C18:0) + 8 CO2  (cytosol)
   Genes: lp_1675 or (lp_1675 and lp_1677 and lp_3033) or (lp_1671 and lp_1675 and lp_1681 and lp_3033)
   Note: MetaNetX (MNX) Equation: MNXR3151

15. B-ketoacyl synthetase (n-C18:1)
   22 H+ + 15 Nicotinamide adenine dinucleotide phosphate - reduced + 8 Malonyl-CoA + Acetyl-CoA => 7 H2O + 9 Coenzyme A + 15 Nicotinamide adenine dinucleotide phosphate + Octadecenoate (n-C18:1) + 8 CO2  (cytosol)
   Genes: lp_1675 or (lp_1675 and lp_1677 and lp_3033) or (lp_1671 and lp_1675 and lp_1681 and lp_3033)
   Note: MetaNetX (MNX) Equation: MNXR83173

16. B-ketoacyl synthetase (Iso-C15:0), EC 2.3.1.41
   14 H+ + 10 Nicotinamide adenine dinucleotide phosphate - reduced + 5 Malonyl-CoA + Isovaleryl-CoA => 4 H2O + 6 Coenzyme A + 10 Nicotinamide adenine dinucleotide phosphate + 5 CO2 + Fatty acid (Iso-C15:0)  (cytosol)
   Genes: lp_1675 or (lp_1675 and lp_1677 and lp_3033) or (lp_1671 and lp_1675 and lp_1681 and lp_3033)
   Note: MetaNetX (MNX) Equation: MNXR3159

17. B-ketoacyl synthetase (Anteiso-C15:0), EC 2.3.1.41
   14 H+ + 10 Nicotinamide adenine dinucleotide phosphate - reduced + 5 Malonyl-CoA + 2-Methylbutanoyl-CoA => 4 H2O + 6 Coenzyme A + 10 Nicotinamide adenine dinucleotide phosphate + 5 CO2 + Fatty acid (Anteiso-C15:0)  (cytosol)
   Genes: lp_1675 or (lp_1675 and lp_1677 and lp_3033) or (lp_1671 and lp_1675 and lp_1681 and lp_3033)
   Note: MetaNetX (MNX) Equation: MNXR3160

18. B-ketoacyl synthetase (Iso-C16:0), EC 2.3.1.41
   17 H+ + 12 Nicotinamide adenine dinucleotide phosphate - reduced + 6 Malonyl-CoA + Isobutyryl-CoA => 5 H2O + 7 Coenzyme A + 12 Nicotinamide adenine dinucleotide phosphate + 6 CO2 + Fatty acid (iso-C16:0)  (cytosol)
   Genes: lp_1675 or (lp_1675 and lp_1677 and lp_3033) or (lp_1671 and lp_1675 and lp_1681 and lp_3033)
   Note: MetaNetX (MNX) Equation: MNXR3162

19. B-ketoacyl synthetase (n-C16:1)
   19 H+ + 13 Nicotinamide adenine dinucleotide phosphate - reduced + 7 Malonyl-CoA + Acetyl-CoA => 6 H2O + 8 Coenzyme A + 13 Nicotinamide adenine dinucleotide phosphate + Hexadecenoate (n-C16:1) + 7 CO2  (cytosol)
   Genes: lp_1675 or (lp_1675 and lp_1677 and lp_3033) or (lp_1671 and lp_1675 and lp_1681 and lp_3033)
   Note: MetaNetX (MNX) Equation: MNXR3163